One subsystem of Lactobacillus pentosus strain FL0421 (Tjmoutinho/Lactobacillus), a genome-scale metabolic model of Lactiplantibacillus pentosus: 4 reactions and 4 genes.
The model file names no subsystems; reactions are grouped by the subsystem or pathway that their identifiers have in BiGG, VMH, KEGG or MetaCyc, so a group may be only a fragment of its pathway.

1. L-cysteinylglycine dipeptidase, EC 3.4.11.1, 3.4.11.2, 3.4.11.23
   H2O + Cys-Gly <-> Glycine + L-Cysteine  (cytosol)
   Genes: 1589_._8_._peg_._300 or 1589_._8_._peg_._1642

2. glutathione gamma-glutamylaminopeptidase, EC 2.3.2.2, 3.4.19.13
   L-Glutamate + Cys-Gly -> H2O + GSH  (cytosol)

3. Glutathione:hydrogen-peroxide oxidoreductase, EC 1.11.1.9
   H2O2 + 2 GSH -> 2 H2O + Oxidized glutathione  (cytosol)
   Genes: 1589_._8_._peg_._344 or 1589_._8_._peg_._344

4. Thiosulfate:thiol sulfurtransferase, EC 2.8.1.3
   2 GSH + H2S2O3 <-> H+ + Sulfite + Oxidized glutathione + H2S  (cytosol)
   Genes: 1589_._8_._peg_._1129

Subsystem: Glutathione metabolism